ecModel_batch (SysBioChalmers/EnzymeConstrained_humanModels): O-glycan metabolism
Organism: Homo sapiens
41 reactions and 20 genes.

- [protein]-L-serine + UDP-N-acetyl-D-galactosamine -> pmet_HMR_7436 in the Golgi apparatus. (arm), encoded by GALNT7 or GALNT3 or GALNT12 or GALNT6 or GALNT1 or GALNT2 or GALNT14 or GALNT10 or GALNT11 or GALNT4.
- pmet_HMR_7436 [Golgi apparatus] + 8.0051e-05 prot_Q86SF2 [extracellular] -> H+ [Golgi apparatus] + Tn-antigen [Golgi apparatus] + UDP [Golgi apparatus]. (No1), encoded by GALNT7.
- Tn-antigen [Golgi apparatus] + UDP-N-acetylglucosamine [Golgi apparatus] + 3.9739 prot_Q6ZMB0 [extracellular] -> core 3 [Golgi apparatus] + H+ [Golgi apparatus] + UDP [Golgi apparatus]. (No1), encoded by B3GNT6.
- core 3 [Golgi apparatus] + UDP-N-acetylglucosamine [Golgi apparatus] + 0.42889 prot_O95395 [extracellular] -> core 4 [Golgi apparatus] + H+ [Golgi apparatus] + UDP [Golgi apparatus]. (No1), encoded by GCNT3.
- Tn-antigen + UDP-N-acetylglucosamine -> pmet_HMR_7180 in the Golgi apparatus. (arm), encoded by GCNT3 or GCNT1.
- 0.42889 prot_O95395 [extracellular] + pmet_HMR_7180 [Golgi apparatus] -> G00031 [Golgi apparatus] + H+ [Golgi apparatus] + UDP [Golgi apparatus]. (No1), encoded by GCNT3.
- G00031 [Golgi apparatus] + UDP-galactose [Golgi apparatus] + 5.4616e-08 prot_O43286 [extracellular] -> G00032 [Golgi apparatus] + H+ [Golgi apparatus] + UDP [Golgi apparatus]. (No1), encoded by B4GALT5.
- pmet_HMR_7180 [Golgi apparatus] + 0.42889 prot_Q02742 [extracellular] -> G00031 [Golgi apparatus] + H+ [Golgi apparatus] + UDP [Golgi apparatus]. (No2), encoded by GCNT1.
- CMP-N-acetylneuraminate [Golgi apparatus] + Tn-antigen [Golgi apparatus] + 2.3356e-06 prot_Q9NSC7 [extracellular] -> CMP [Golgi apparatus] + H+ [Golgi apparatus] + sialyl-Tn antigen [Golgi apparatus]. (No1), encoded by ST6GALNAC1.
- Tn-antigen + UDP-galactose -> pmet_HMR_7438 in the Golgi apparatus. (arm), encoded by C1GALT1 or C1GALT1C1.
- pmet_HMR_7438 [Golgi apparatus] + 119.048 prot_Q9NS00 [extracellular] -> H+ [Golgi apparatus] + T-antigen [Golgi apparatus] + UDP [Golgi apparatus]. (No1), encoded by C1GALT1.
- CMP-N-acetylneuraminate + T-antigen -> pmet_HMR_7171 in the Golgi apparatus. (arm), encoded by ST3GAL1 or ST3GAL4 or ST3GAL2.
- pmet_HMR_7171 [Golgi apparatus] + 8.6806e-06 prot_Q11201 [extracellular] -> CMP [Golgi apparatus] + H+ [Golgi apparatus] + sialyl-T antigen [Golgi apparatus]. (No1), encoded by ST3GAL1.
- CMP-N-acetylneuraminate [Golgi apparatus] + sialyl-T antigen [Golgi apparatus] + 2.3356e-06 prot_Q9NSC7 [extracellular] -> CMP [Golgi apparatus] + disialyl-T antigen [Golgi apparatus] + H+ [Golgi apparatus]. (No1), encoded by ST6GALNAC1.
- pmet_HMR_7171 [Golgi apparatus] + 0.00047081 prot_Q11206 [extracellular] -> CMP [Golgi apparatus] + H+ [Golgi apparatus] + sialyl-T antigen [Golgi apparatus]. (No2), encoded by ST3GAL4.
- pmet_HMR_7171 [Golgi apparatus] + 8.6806e-06 prot_Q16842 [extracellular] -> CMP [Golgi apparatus] + H+ [Golgi apparatus] + sialyl-T antigen [Golgi apparatus]. (No3), encoded by ST3GAL2.
- T-antigen + UDP-N-acetylglucosamine -> pmet_HMR_7440 in the Golgi apparatus. (arm), encoded by GCNT3 or GCNT1.
- 0.42889 prot_O95395 [extracellular] + pmet_HMR_7440 [Golgi apparatus] -> core 2 [Golgi apparatus] + H+ [Golgi apparatus] + UDP [Golgi apparatus]. (No1), encoded by GCNT3.
- 0.42889 prot_Q02742 [extracellular] + pmet_HMR_7440 [Golgi apparatus] -> core 2 [Golgi apparatus] + H+ [Golgi apparatus] + UDP [Golgi apparatus]. (No2), encoded by GCNT1.
- pmet_HMR_7438 [Golgi apparatus] + 119.048 prot_Q96EU7 [extracellular] -> H+ [Golgi apparatus] + T-antigen [Golgi apparatus] + UDP [Golgi apparatus]. (No2), encoded by C1GALT1C1.
- Tn-antigen [Golgi apparatus] + UDP-N-acetylglucosamine [Golgi apparatus] + 0.42889 prot_Q02742 [extracellular] -> core 6 [Golgi apparatus] + H+ [Golgi apparatus] + UDP [Golgi apparatus]. (No1), encoded by GCNT1.
- pmet_HMR_7436 [Golgi apparatus] + 8.0051e-05 prot_Q14435 [extracellular] -> H+ [Golgi apparatus] + Tn-antigen [Golgi apparatus] + UDP [Golgi apparatus]. (No2), encoded by GALNT3.
- pmet_HMR_7436 [Golgi apparatus] + 8.0051e-05 prot_Q8IXK2 [extracellular] -> H+ [Golgi apparatus] + Tn-antigen [Golgi apparatus] + UDP [Golgi apparatus]. (No3), encoded by GALNT12.
- pmet_HMR_7436 [Golgi apparatus] + 8.0051e-05 prot_Q8NCL4 [extracellular] -> H+ [Golgi apparatus] + Tn-antigen [Golgi apparatus] + UDP [Golgi apparatus]. (No4), encoded by GALNT6.
- pmet_HMR_7436 [Golgi apparatus] + 8.0051e-05 prot_Q10472 [extracellular] -> H+ [Golgi apparatus] + Tn-antigen [Golgi apparatus] + UDP [Golgi apparatus]. (No5), encoded by GALNT1.
- pmet_HMR_7436 [Golgi apparatus] + 8.0051e-05 prot_Q10471 [extracellular] -> H+ [Golgi apparatus] + Tn-antigen [Golgi apparatus] + UDP [Golgi apparatus]. (No6), encoded by GALNT2.
- pmet_HMR_7436 [Golgi apparatus] + 8.0051e-05 prot_Q96FL9 [extracellular] -> H+ [Golgi apparatus] + Tn-antigen [Golgi apparatus] + UDP [Golgi apparatus]. (No7), encoded by GALNT14.
- pmet_HMR_7436 [Golgi apparatus] + 8.0051e-05 prot_Q86SR1 [extracellular] -> H+ [Golgi apparatus] + Tn-antigen [Golgi apparatus] + UDP [Golgi apparatus]. (No8), encoded by GALNT10.
- pmet_HMR_7436 [Golgi apparatus] + 8.0051e-05 prot_Q8NCW6 [extracellular] -> H+ [Golgi apparatus] + Tn-antigen [Golgi apparatus] + UDP [Golgi apparatus]. (No9), encoded by GALNT11.
- pmet_HMR_7436 [Golgi apparatus] + 8.0051e-05 prot_Q8N4A0 [extracellular] -> H+ [Golgi apparatus] + Tn-antigen [Golgi apparatus] + UDP [Golgi apparatus]. (No10), encoded by GALNT4.
- UDP-N-acetyl-D-galactosamine + Protein-Linked Serine Or Threonine Residue (O-Glycosylation Site) -> pmet_GALNTg in the Golgi apparatus. Galnac Transferase, Golgi Apparatus (arm), encoded by GALNT7 or GALNT3 or GALNT12 or GALNT6 or GALNT1 or GALNT2 or GALNT14 or GALNT10 or GALNT11 or GALNT4.
- 8.0051e-05 prot_Q86SF2 [extracellular] + pmet_GALNTg [Golgi apparatus] -> H+ [Golgi apparatus] + Tn-antigen [Golgi apparatus] + UDP [Golgi apparatus]. Galnac Transferase, Golgi Apparatus (No1), encoded by GALNT7.
- 8.0051e-05 prot_Q14435 [extracellular] + pmet_GALNTg [Golgi apparatus] -> H+ [Golgi apparatus] + Tn-antigen [Golgi apparatus] + UDP [Golgi apparatus]. Galnac Transferase, Golgi Apparatus (No2), encoded by GALNT3.
- 8.0051e-05 prot_Q8IXK2 [extracellular] + pmet_GALNTg [Golgi apparatus] -> H+ [Golgi apparatus] + Tn-antigen [Golgi apparatus] + UDP [Golgi apparatus]. Galnac Transferase, Golgi Apparatus (No3), encoded by GALNT12.
- 8.0051e-05 prot_Q8NCL4 [extracellular] + pmet_GALNTg [Golgi apparatus] -> H+ [Golgi apparatus] + Tn-antigen [Golgi apparatus] + UDP [Golgi apparatus]. Galnac Transferase, Golgi Apparatus (No4), encoded by GALNT6.
- 8.0051e-05 prot_Q10472 [extracellular] + pmet_GALNTg [Golgi apparatus] -> H+ [Golgi apparatus] + Tn-antigen [Golgi apparatus] + UDP [Golgi apparatus]. Galnac Transferase, Golgi Apparatus (No5), encoded by GALNT1.
- 8.0051e-05 prot_Q10471 [extracellular] + pmet_GALNTg [Golgi apparatus] -> H+ [Golgi apparatus] + Tn-antigen [Golgi apparatus] + UDP [Golgi apparatus]. Galnac Transferase, Golgi Apparatus (No6), encoded by GALNT2.
- 8.0051e-05 prot_Q96FL9 [extracellular] + pmet_GALNTg [Golgi apparatus] -> H+ [Golgi apparatus] + Tn-antigen [Golgi apparatus] + UDP [Golgi apparatus]. Galnac Transferase, Golgi Apparatus (No7), encoded by GALNT14.
- 8.0051e-05 prot_Q86SR1 [extracellular] + pmet_GALNTg [Golgi apparatus] -> H+ [Golgi apparatus] + Tn-antigen [Golgi apparatus] + UDP [Golgi apparatus]. Galnac Transferase, Golgi Apparatus (No8), encoded by GALNT10.
- 8.0051e-05 prot_Q8NCW6 [extracellular] + pmet_GALNTg [Golgi apparatus] -> H+ [Golgi apparatus] + Tn-antigen [Golgi apparatus] + UDP [Golgi apparatus]. Galnac Transferase, Golgi Apparatus (No9), encoded by GALNT11.
- 8.0051e-05 prot_Q8N4A0 [extracellular] + pmet_GALNTg [Golgi apparatus] -> H+ [Golgi apparatus] + Tn-antigen [Golgi apparatus] + UDP [Golgi apparatus]. Galnac Transferase, Golgi Apparatus (No10), encoded by GALNT4.